AGORA2 Bacillus altitudinis S 1: Pentose and glucuronate interconversions
Organism: Bacillus altitudinis S 1
12 reactions and 12 genes.

reaction | equation | compartment | EC | gene rule | PMID
L-arabinitol:NADP oxidoreductase | L-arabinitol + NADP+ <-> L-arabinose + H+ + NADPH | cytosol | 1.1.1.21 | Bacillus_altitudinis_S_1__.RAST.CDS.2882 or Bacillus_altitudinis_S_1__.RAST.CDS.3033 or Bacillus_altitudinis_S_1__.RAST.CDS.2355 | -
L-arabinose isomerase | L-arabinose <-> L-Ribulose | cytosol | 5.3.1.4 | Bacillus_altitudinis_S_1__.RAST.CDS.2150 | -
altronate hydrolase | D-Altronate -> 2-Dehydro-3-deoxy-D-gluconate + H2O | cytosol | 4.2.1.7 | Bacillus_altitudinis_S_1__.RAST.CDS.3015 | -
2-dehydro-3-deoxygluconokinase | 2-Dehydro-3-deoxy-D-gluconate + ATP -> 2-Dehydro-3-deoxy-D-gluconate 6-phosphate + ADP + H+ | cytosol | 2.7.1.178, 2.7.1.45 | Bacillus_altitudinis_S_1__.RAST.CDS.1161 | -
glucuronate isomerase (D-glucuronate) | D-glucuronate <-> D-Fructuronate | cytosol | 5.3.1.12 | Bacillus_altitudinis_S_1__.RAST.CDS.3018 | -
glucuronate isomerase (D-galacturonate) | D-Galacturonate <-> D-Tagaturonate | cytosol | 5.3.1.12 | Bacillus_altitudinis_S_1__.RAST.CDS.3018 | -
tagaturonate reductase | D-Altronate + NAD+ <-> H+ + NADH + D-Tagaturonate | cytosol | 1.1.1.58 | Bacillus_altitudinis_S_1__.RAST.CDS.3016 | -
D-mannonate hydrolyase | D-Mannonate -> 2-Dehydro-3-deoxy-D-gluconate + H2O | cytosol | 4.2.1.8 | Bacillus_altitudinis_S_1__.RAST.CDS.2996 | -
L-ribulose-5-phosphate 3-epimerase | L-Ribulose 5-phosphate <-> L-Xylulose 5-phosphate | cytosol | 5.1.3.22, 5.-.-.- | 1076692.3.997_38.peg | -
L-ribulose-phosphate 4-epimerase | L-Ribulose 5-phosphate <-> D-xylulose 5-phosphate(2-) | cytosol | 5.1.3.4 | Bacillus_altitudinis_S_1__.RAST.CDS.2149 | -
UDPglucoseNAD+ oxidoreductase | H2O + 2 NAD+ + UDPglucose <-> 3 H+ + 2 NADH + UDP-D-glucuronate | cytosol | 1.1.1.22 | - | -
xylose isomerase | aldehydo-D-xylose <-> D-xylulose | cytosol | 5.3.1.5 | Bacillus_altitudinis_S_1__.RAST.CDS.1075 | -

Genes: Bacillus_altitudinis_S_1__.RAST.CDS.2882, Bacillus_altitudinis_S_1__.RAST.CDS.3033, Bacillus_altitudinis_S_1__.RAST.CDS.2355, Bacillus_altitudinis_S_1__.RAST.CDS.3015, Bacillus_altitudinis_S_1__.RAST.CDS.2150, Bacillus_altitudinis_S_1__.RAST.CDS.1161, Bacillus_altitudinis_S_1__.RAST.CDS.3018, Bacillus_altitudinis_S_1__.RAST.CDS.2996, 1076692.3.997_38.peg, Bacillus_altitudinis_S_1__.RAST.CDS.2149, Bacillus_altitudinis_S_1__.RAST.CDS.3016, Bacillus_altitudinis_S_1__.RAST.CDS.1075